# Pantothenate and CoA biosynthesis - Mycoplasma mycoides subsp. mycoides SC PG1
KEGG pathway mmy00770
Organism: Mycoplasma mycoides subsp. mycoides SC PG1 (Prokaryotes > Bacteria > Mycoplasmatota > Mycoplasma)
Derived from the reference map by orthology, which does not show that the pathway is active here.
Class: Metabolism > Metabolism of cofactors and vitamins

[Reactions]
Pantetheine 4'-phosphate <=> Dephospho-CoA. ATP + Pantetheine 4'-phosphate <=> Diphosphate + Dephospho-CoA (R03035, EC 2.7.7.3). Catalysed by pantetheine-phosphate adenylyltransferase: kdtB (MSC_0272).
Dephospho-CoA => CoA. ATP + Dephospho-CoA <=> ADP + CoA (R00130, EC 2.7.1.24). Catalysed by dephospho-CoA kinase: coaE (MSC_0096).
CoA + Apo-[acyl-carrier protein] => Acyl-carrier protein + Adenosine 3',5'-bisphosphate. CoA + Apo-[acyl-carrier protein] <=> Adenosine 3',5'-bisphosphate + Acyl-carrier protein (R01625, EC 2.7.8.7). Catalysed by holo-[acyl-carrier protein] synthase: acpS (MSC_0578).
